Cardiolipin Biosynthesis CL(20:4(5Z,8Z,11Z,14Z)/20:3(11Z,14Z,17Z)/14:0/22:5(7Z,10Z,13Z,16Z,19Z)) (SMP0248780)

Organism: Homo sapiens
Category: Metabolite Pathway / Metabolic

Description
Cardiolipin (CL) is an important component of the inner mitochondrial membrane where it constitutes about 20% of the total lipid composition. It is essential for the optimal function of numerous enzymes that are involved in mitochondrial energy metabolism (Wikipedia). Cardiolipin biosynthesis occurs mainly in the mitochondria, but there also exists an alternative synthesis route for CDP-diacylglycerol that takes place in the endoplasmic reticulum. This second route may supplement this pathway. All membrane-localized enzymes are coloured dark green in the image. First, dihydroxyacetone phosphate (or glycerone phosphate) from glycolysis is used by the cytosolic enzyme glycerol-3-phosphate dehydrogenase [NAD(+)] to synthesize sn-glycerol 3-phosphate. Second, the mitochondrial outer membrane enzyme glycerol-3-phosphate acyltransferase esterifies an acyl-group to the sn-1 position of sn-glycerol 3-phosphate to form 1-acyl-sn-glycerol 3-phosphate (lysophosphatidic acid or LPA). Third, the enzyme 1-acyl-sn-glycerol-3-phosphate acyltransferase converts LPA into phosphatidic acid (PA or 1,2-diacyl-sn-glycerol 3-phosphate) by esterifying an acyl-group to the sn-2 position of the glycerol backbone. PA is then transferred to the inner mitochondrial membrane to continue cardiolipin synthesis. Fourth, magnesium-dependent phosphatidate cytidylyltransferase catalyzes the conversion of PA into CDP-diacylglycerol. Fifth, CDP-diacylglycerol--glycerol-3-phosphate 3-phosphatidyltransferase synthesizes phosphatidylglycerophosphate (PGP). Sixth, phosphatidylglycerophosphatase and protein-tyrosine phosphatase dephosphorylates PGP to form phosphatidylglycerol (PG). Last, cardiolipin synthase catalyzes the synthesis of cardiolipin by transferring a phosphatidyl group from a second CDP-diacylglycerol to PG. It requires a divalent metal cation cofactor.

Reactions among these elements
1. Dihydroxyacetone phosphate + NADH => Glycerol 3-phosphate + NAD; catalysed by Glycerol-3-phosphate dehydrogenase [NAD(+)], cytoplasmic (GPD1)
2. Arachidonyl-CoA + Glycerol 3-phosphate => Coenzyme A + LysoPA(20:4(5Z,8Z,11Z,14Z)/0:0); catalysed by Glycerol-3-phosphate acyltransferase (GPAM)

Proteins
Glycerol-3-phosphate dehydrogenase [NAD(+)], cytoplasmic (GPD1, P21695); 1-Acyl-sn-glycerol-3-phosphate acyltransferase epsilon (AGPAT5, Q9NUQ2); Phosphatidate cytidylyltransferase 2 (CDS2, O95674); CDP-diacylglycerol--glycerol-3-phosphate 3-phosphatidyltransferase, mitochondrial (PGS1, Q32NB8); Phosphatidylglycerophosphatase and protein-tyrosine phosphatase 1 (PTPMT1, Q8WUK0); Cardiolipin synthase (CRLS1, Q9UJA2); Glycerol-3-phosphate acyltransferase

Genes in the diagram
GPAM

Metabolites
Arachidonyl-CoA; Coenzyme A; Cytidine monophosphate; Cytidine triphosphate; Dihydroxyacetone phosphate; Eicosatrienoyl-CoA; Glycerol 3-phosphate; Hydrogen Ion; LysoPA(20:4(5Z,8Z,11Z,14Z)/0:0); NAD; NADH; PG(16:0/16:0); Phosphate; Pyrophosphate; Water

References
PMID 16678169, PMID 21173190, PMID 22409430, PMID 18238778, PMID 16460752, PMID 24549054, PMID 7772607, PMID 14702039, PMID 17974005